Reactions with no subsystem in Mycobacterium kansasii
Subsystem of 1768.39 (emmamglass/ProbioticsAndWomensHealth), a genome-scale metabolic model of Mycobacterium kansasii. It holds 115 reactions and 245 genes.
Gene identifiers with a prefix, such as bdf:WI26_00780, appear to be sequence matches in KEGG and can belong to other species.

1. UDP-N-acetyl-D-glucosamine:protein-O-beta-N-acetyl-D-glucosaminyl transferase (rxn16520_c), EC 2.4.1.255
   UDP-N-acetylglucosamine + [Protein]-L-serine <-> [Protein]-3-O-(N-acetyl-D-glucosaminyl)-L-serine + UDP  (cytosol)
   Genes: bdf:WI26_00780 or bfz:BAU07_15440 or hvn:EI420_17230 or mrm:A7982_07195

2. N-Acetylmuramoyl-Ala amidohydrolase (rxn02875_c), EC 3.5.1.28
   N-Acetylmuramoyl-Ala + H2O <-> N-Acetyl-D-muramoate + L-Alanine  (cytosol)
   Genes: mkn:MKAN_13425 or roc:HF520_02550 or bcx:BCA_1108 or ban:BA_3698 or mkn:MKAN_14785 or micg:GJV80_20440 or car:cauri_1972

3. Protein biosynthesis (protein_rxn)
   0.5 L-Alanine + 0.25 L-Arginine + 0.5 L-Asparagine + 0.5 L-Aspartate + 0.05 L-Cysteine + 0.25 L-Glutamine + 0.5 L-Glutamate + 0.5 Glycine + 0.05 L-Histidine + 0.5 L-Isoleucine + 0.5 L-Leucine + 0.5 L-Lysine + 0.25 L-Methionine + 0.5 L-Phenylalanine + 0.25 L-Proline + 0.5 L-Serine + 0.5 L-Threonine + 0.05 L-Tryptophan + 0.25 L-Tyrosine + 0.5 L-Valine + H2O + 20 ATP -> Protein biosynthesis + 20 ADP + 20 Phosphate  (cytosol)

4. Biomass Reaction (biomass_GmNeg)
   0.4 Protein biosynthesis + 0.15 RNA transcription + 0.05 DNA replication + 0.05 Lipid + 0.2 Cofactor Pool + 20 H2O + 20 ATP -> Biomass + 20 ADP + 20 Phosphate  (cytosol)

5. All-Trans-8'-Apo-Beta-Carotenal:Oxygen 15,15'-Oxidoreductase (Bond-Cleaving) (rxn16443_c), EC 1.13.11.75, 1.14.99.41
   8'-Apo-beta-caroten-8'-al + O2 -> (2E,4E,6E)-2,6-Dimethylocta-2,4,6-trienedial + Retinal  (cytosol)
   Genes: oni:Osc7112_2136 or syc:syc1315_d

6. Protein N6 Octanoyl Lysine Sulfur Sulfurtransferase (rxn31528_c)
   S-Adenosyl-L-methionine + 2 S + Protein N6-(octanoyl)lysine <-> L-Methionine + 5'-Deoxyadenosine + Protein N6-(lipoyl)lysine + H+  (cytosol)
   Genes: mkn:MKAN_03045

7. Pled (rxn26310_c), EC 2.7.7.65
   2 GTP <-> cdiGMP + 2 PPi + 2 H+  (cytosol)
   Genes: wma:WM2015_2827 or cap:CLDAP_13880 or mzi:HWN40_06070 or scl:sce1764 or mrm:A7982_09144 or afl:Aflv_1926 or orm:HTY61_05640 or htq:FRZ44_16180 or ttf:THTE_0579 or din:Selin_2550 or amyy:YIM_28115 or nio:NITINOP_1194 or cpaf:C6V80_04745 or pdc:CDIF630_00650 or mmet:MCMEM_0128

8. Phosphodiesterase (Misleading) (rxn26073_c), EC 3.1.4.52
   H2O + cdiGMP <-> 5'-Phosphoguanylyl(3'->5')guanosine + H+  (cytosol)
   Genes: cse:Cseg_0294 or ksc:CD178_02739 or lbq:CKQ53_14005

9. (S)-2-Acetolactate pyruvate-lyase (carboxylating) (rxn34626_c), EC 2.2.1.6
   2-Hydroxyethyl-ThPP + Pyruvate <-> (2S)-2-hydroxy-2-methyl-3-oxobutanoate + TPP  (cytosol)
   Genes: mkn:MKAN_23530 or mcz:BN45_70128 or mkn:MKAN_23525 or mkn:MKAN_19875 or mkn:MKAN_25710 or mkn:MKAN_11705 or mkn:MKAN_16720 or mkn:MKAN_03030 or mkn:MKAN_00315

10. (S)-2-Aceto-2-hydroxybutanoate pyruvate-lyase (carboxylating) (rxn31792_c), EC 2.2.1.6
   2-Oxobutyrate + 2-Hydroxyethyl-ThPP <-> 2-Aceto-2-hydroxybutanoate + TPP  (cytosol)
   Genes: mkn:MKAN_23530 or mcz:BN45_70128 or mkn:MKAN_23525 or mkn:MKAN_19875 or mkn:MKAN_25710 or mkn:MKAN_11705 or mkn:MKAN_16720 or mkn:MKAN_03030 or mkn:MKAN_00315

11. 2-Acetolactate pyruvate-lyase (carboxylating) (rxn33391_c), EC 2.2.1.6
   Pyruvate + 2-Hydroxyethyl-ThPP <-> TPP + ALCTT  (cytosol)
   Genes: mkn:MKAN_23530 or mcz:BN45_70128 or mkn:MKAN_23525 or mkn:MKAN_19875 or mkn:MKAN_25710 or mkn:MKAN_11705 or mkn:MKAN_16720 or mkn:MKAN_03030 or mkn:MKAN_00315

12. ATP:N-acetyl-D-glucosamine 1-phosphotransferase (rxn15882_c), EC 2.7.1.162
   N-Acetyl-beta-D-glucosamine + ATP <-> 2-acetamido-2-deoxy-1-O-phosphonato-alpha-D-glucopyranose + ADP + H+  (cytosol)
   Genes: mro:MROS_1678

13. Os03g0599800 protein (rxn21936_c), EC 5.4.99.30
   UDP-L-arabinofuranose <-> UDP-L-arabinose  (cytosol)
   Genes: mkn:MKAN_14215

14. Aconitate Hydratase, Glyoxysome (rxn35518_c), EC 4.2.1.3
   Citrate <-> Isocitrate  (cytosol)
   Genes: mkn:MKAN_27190 or hyf:DTO96_101282

15. dTDPglucose 4-epimerase (rxn32605_c), EC 5.1.3.2
   dTDPglucose <-> dTDP-galactose  (cytosol)
   Genes: mkn:MKAN_27430 or mkn:MKAN_18430 or mkn:MKAN_15655 or mes:Meso_0785 or hah:Halar_1616 or mcz:BN45_70126 or mkn:MKAN_24285 or mick:B1A86_00008310 or mtu:Rv0806c or mkn:MKAN_12610 or hhsr:HSR6_0652 or mli:MULP_03302 or erf:FIU90_05980 or ank:AnaeK_1551 or metl:U737_04485 or syb:TZ53_13920 or samy:DB32_008859

16. Sterol Nadph Oxygen Oxidoreductase 14 Methyl Cleaving (rxn31478_c)
   2 Obtusifoliol + 2 NADPH + 3 O2 -> 2 delta8,14 -Sterol + 2 H2O + 2 NADP + 2 Formate + 4 H+  (cytosol)
   Genes: sini:GT972_07865 or mkn:MKAN_11280 or mah:MEALZ_0770 or mrm:A7982_00879 or gpb:HDN1F_11100

17. Lanosterol Nadph Oxygen Oxidoreductase 14 Methyl Cleaving (rxn31477_c)
   2 NADPH + 3 O2 + 2 Lanosterol -> 2 4,4-Dimethyl-5alpha-cholesta-8,14,24-trien-3beta-ol + 2 H2O + 2 NADP + 2 Formate + 4 H+  (cytosol)
   Genes: sini:GT972_07865 or mkn:MKAN_11280 or mah:MEALZ_0770 or mrm:A7982_00879 or gpb:HDN1F_11100

18. 4-(phosphonooxy)threonine:NAD oxidoreductase (rxn11663_c), EC 1.1.1.262
   NAD + 4-(Phosphonooxy)-threonine -> NADH + CO2 + 3-Amino-2-oxopropyl phosphate  (cytosol)
   Genes: rhj:HZY79_12550

19. Melibiose Galactohydrolase (Glc-A) (rxn34775_c)
   H2O + Melibiose <-> Galactose + ALPHA-D-GLUCOSE  (cytosol)
   Genes: kit:CFP65_0498

20. B-Galactosidase (rxn29965_c), EC 3.2.1.108, 3.2.1.23
   D-Glucose + Galactose -> LACT + H2O  (cytosol)
   Genes: alus:STSP2_02529

21. ATP:adenylylsulfate 3'-phosphotransferase (rxn03372_c), EC 2.7.1.25
   Adenylylselenate + ATP <-> 3'-Phosphoadenylylselenate + ADP + H+  (cytosol)
   Genes: fpla:A4U99_03100 or xax:XACM_3217 or alus:STSP2_00020 or rpc:RPC_4017 or rpe:RPE_1761 or mkn:MKAN_06510 or stq:Spith_1677 or nmv:NITMOv2_0338 or mrm:A7982_04648 or ncb:C0V82_24725

22. 2-Propyn-1-al:NAD+ oxidoreductase (rxn32956_c), EC 1.2.1.3
   2-Propyn-1-al + H2O + NAD <-> Propynoate + NADH + 2 H+  (cytosol)
   Genes: mkn:MKAN_20970 or mkn:MKAN_22845 or mkn:MKAN_11260 or mkn:MKAN_16070 or mkn:MKAN_16665 or mkn:MKAN_07650 or mkn:MKAN_07165 or mkn:MKAN_09825 or mkn:MKAN_05790 or mfj:MFLOJ_55470 or mxe:MYXE_01740

23. R04592 (rxn15480_c), EC 1.3.99.-
   (25S)-3alpha,7alpha,12alpha-Trihydroxy-5beta-cholestan-26-oyl-CoA + FAD <-> 3alpha,7alpha,12alpha-Trihydroxy-5beta-cholest-24-enoyl-CoA + FADH2  (cytosol)
   Genes: mva:Mvan_2342 or mjl:Mjls_4688 or mlb:MLBr02563

24. rxn03129 (rxn03129_c), EC 1.3.99.-
   3alpha,7alpha-Dihydroxy-5beta-cholestanoyl-CoA + FAD <-> 3alpha,7alpha-Dihydroxy-5beta-cholest-24-enoyl-CoA + FADH2  (cytosol)
   Genes: mva:Mvan_2342 or mjl:Mjls_4688 or mlb:MLBr02563

25. Nicotinate Nucleotide Pyrophosphate Phosphoribosyltransferase Carboxylating (rxn31437_c)
   5 PRPP + H+ + 3 Quinolinate -> 13 CO + 3 Nicotinate ribonucleotide + 6 PPi  (cytosol)
   Genes: mkn:MKAN_27825

26. Methanol Hydrogen Peroxide Oxidoreductase (rxn31397_c), EC 1.11.1.21, 1.11.1.6, 1.11.1.7
   Methanol + H2O2 -> 2 H2O + Formaldehyde  (cytosol)
   Genes: sen:SACE_3861 or mkn:MKAN_15925 or mkn:MKAN_01265 or mkn:MKAN_13345 or rsa:RSal33209_0845

27. precorrin-6Y C5,15-methyltransferase (decarboxylating) (rxn04051_c), EC 2.1.1.132
   Cobalt-precorrin 6B + 2 S-Adenosyl-L-methionine <-> Cobalt-precorrin 8 + CO2 + 2 S-Adenosyl-homocysteine + H+  (cytosol)
   Genes: mka:MK1037

28. Purine-Nucleoside:Phosphate Ribosyltransferase (rxn01684_c), EC 2.4.2.1
   Purine + Ribose 1-phosphate -> Nebularine + Phosphate  (cytosol)
   Genes: mkn:MKAN_20835

29. Hydrogen-sulfide:ferredoxin oxidoreductase (rxn35488_c), EC 1.8.7.1
   7 H+ + Selenite + 6 Reducedferredoxin <-> 3 H2O + Selenide + 6 Oxidizedferredoxin  (cytosol)
   Genes: mkn:MKAN_03830 or mhad:B586_09180

30. (FeFe)-hydrogenase (rxn35454_c), EC 1.12.7.2, 1.12.99.-
   2 H+ + 2 Reducedferredoxin <-> 2 Oxidizedferredoxin + H2  (cytosol)
   Genes: thg:TCELL_1277 or mmx:MmarC6_0976 or barc:AOA65_1722 or nth:Nther_0884 or acf:AciM339_1163 or vai:BU251_04515 or bih:BIP78_0246 or mfo:Metfor_0144

31. 2-oxoglutarate synthase (rxn31312_c), EC 1.2.7.3
   CO2 + H+ + Succinyl-CoA + Reducedferredoxin <-> CoA + 2-Oxoglutarate + Oxidizedferredoxin  (cytosol)
   Genes: mkn:MKAN_05395 or mkn:MKAN_05400

32. Zeta Carotene Hydrogen Donor Oxygen Oxidoreductase (rxn31452_c)
   Neurosporene + H2 -> zeta-Carotene  (cytosol)
   Genes: mkn:MKAN_10470 or boc:BG90_1717

33. Cyanoglycoside glucohydrolase (rxn32425_c), EC 3.2.1.21
   Cyanoglycoside + H2O <-> Cyanohydrin + D-Glucose  (cytosol)
   Genes: mkn:MKAN_28750 or mkn:MKAN_16350 or mfol:DXT68_14260

34. Reduced-Riboflavin:Nad+ Oxidoreductase (rxn08521_c), EC 1.5.1.30, 1.5.1.41
   Riboflavin + NADH + 2 H+ <-> Reduced riboflavin + NAD  (cytosol)
   Genes: lde:LDBND_1905 or buq:AC233_26780 or lamy:B1745_06620 or plul:FOB45_04645

35. Fadh2:Nad+ Oxidoreductase (rxn08458_c), EC 1.5.1.37
   NADH + FAD + H+ <-> NAD + FADH2  (cytosol)
   Genes: lde:LDBND_1905 or buq:AC233_26780 or lamy:B1745_06620 or plul:FOB45_04645

36. NADH:(quinone-acceptor) oxidoreductase (rxn06429_c), EC 1.6.5.2
   Vitamin K + NADH + H+ <-> Reduced Vitamin K + NAD  (cytosol)
   Genes: sphi:TS85_02600 or maes:Ga0123461_1664 or mii:BTJ40_11310 or emg:BBD33_11400 or sro:Sros_2210 or cmp:Cha6605_6148 or dat:HRM2_16600 or mkn:MKAN_23540 or rpj:N234_34920 or pazo:AYR47_22280 or mez:Mtc_0686

37. rxn03282 (rxn03282_c), EC 1.1.1.1
   5beta-Cholestane-3alpha,7alpha,26-triol + NAD <-> NADH + H+ + 3alpha,7alpha-Dihydroxy-5beta-cholestan-26-al  (cytosol)
   Genes: mmi:MMAR_2782 or mmi:MMAR_0405 or mkn:MKAN_07995 or rpb:RPB_1148 or reh:H16_B0517 or nfa:NFA_35620

38. 3alpha,7alpha-Dihydroxy-5beta-cholestan-26-al:NAD+ oxidoreductase (rxn33557_c), EC 1.2.1.3
   3alpha,7alpha-Dihydroxy-5beta-cholestan-26-al + H2O + NAD <-> 3alpha,7alpha-Dihydroxy-5beta-cholestanate + NADH + 2 H+  (cytosol)
   Genes: mkn:MKAN_20970 or mkn:MKAN_22845 or mkn:MKAN_11260 or mkn:MKAN_16070 or mkn:MKAN_16665 or mkn:MKAN_07650 or mkn:MKAN_07165 or mkn:MKAN_09825 or mkn:MKAN_05790 or mfj:MFLOJ_55470 or mxe:MYXE_01740

39. Fructokinase (rxn33497_c), EC 2.7.1.1, 2.7.1.4
   ATP + D-Fructose <-> ADP + H+ + D-fructose-6-phosphate  (cytosol)
   Genes: micg:GJV80_01630

40. UDP-glucose:ditrans,octacis-undecaprenyl-phosphate glucose phosphotransferase (rxn16485_c), EC 2.7.8.31
   (2Z,6Z,10Z,14Z,18Z,22Z,26Z,30Z,34E,38E)-3,7,11,15,19,23,27,31,35,39,43-undecamethyltetratetraconta-2,6,10,14,18,22,26,30,34,38,42-undecaen-1-yl phosphate + UDP-glucose <-> alpha-D-Glucopyranosyl-diphospho-ditrans,octacis-undecaprenol + UMP  (cytosol)
   Genes: psd:DSC_07625

41. O3-Acetyl-L-serine acetate-lyase (adding hydrogen sulfide) (rxn33241_c), EC 2.5.1.47, 2.5.1.49
   H2S2O3 + O-Acetyl-L-serine + trdrd <-> Acetate + H+ + Sulfite + L-Cysteine + trdox  (cytosol)
   Genes: mkn:MKAN_04640 or mkn:MKAN_20605 or nfa:PNF1_240 or pfla:Pflav_073950 or mkn:MKAN_12885

42. Citrate Oxaloacetate-Lyase (Forming Acetate From The Pro-S Carboxymethyl Group Of Citrate) (rxn00265_c), EC 4.1.3.6
   Citrate <-> Acetate + Oxaloacetate  (cytosol)
   Genes: mkn:MKAN_22720 or mkn:MKAN_05605

43. Hydrogen Sulfide Nadp Oxidoreductase (rxn31408_c)
   3 H2O + NADP + H2S <-> NADPH + 5 H+ + Sulfite  (cytosol)
   Genes: mkn:MKAN_04615 or gme:Gmet_3430 or salj:SMD11_1042

44. O-Succinylhomoserine (Thiol)-Lyase (rxn32907_c), EC 2.5.1.48
   L-Cysteine + O-Succinyl-L-homoserine -> Cystathionine + Succinate + H+  (cytosol)
   Genes: mkn:MKAN_08130

45. 4a-hydroxytetrahydrobiopterin hydro-lyase (rxn03236_c), EC 4.2.1.96
   4a-Hydroxytetrahydrobiopterin <-> Dihydrobiopterin + H2O  (cytosol)
   Genes: mav:MAV_1299

46. Dihydrolipoamide Dehydrogenase (rxn38078_c), EC 1.8.1.4
   NAD + Dihydrolipoamide <-> NADH + H+ + Lipoamide  (cytosol)
   Genes: nbr:O3I_019205 or sacc:EYD13_11790 or des:DSOUD_2790 or mkn:MKAN_18225 or cap:CLDAP_39200

47. 3-Methyl-2-Oxobutanoate:Lipoamide Oxidoreductase(Decarboxylating And Acceptor-2-Methylpropanoylating) (rxn30541_c), EC 1.2.4.4
   3-Methyl-2-oxobutanoate + Lipoamide + H+ -> S-(2-Methylpropionyl)-dihydrolipoamide + CO2  (cytosol)
   Genes: sta:STHERM_c19760 or phm:PSMK_10410 or mrh:MycrhN_0137 or mdu:MDUV_29300 or sfc:Spiaf_2502

48. 2-oxoisovalerate dehydrogenase, putative / 3-methyl-2-oxobutanoate dehydrogenase, putative / branched-chain alpha-keto acid dehydrogenase E1 alpha subunit, putative (rxn31250_c), EC 1.2.4.4
   2-Oxo-3-methylvalerate + H+ + Lipoamide <-> S-(2-Methylbutanoyl)-dihydrolipoamide + CO2  (cytosol)
   Genes: sta:STHERM_c19760 or phm:PSMK_10410 or mrh:MycrhN_0137 or mdu:MDUV_29300 or sfc:Spiaf_2502

49. PYRUVATEDECARB-RXN (rxn38276_c), EC 1.2.4.1
   Pyruvate + H+ + Lipoamide -> CO2 + S-Acetyldihydrolipoamide  (cytosol)
   Genes: mkn:MKAN_05595 or mkn:MKAN_03325 or mkn:MKAN_04190 or mkn:MKAN_05600 or mkn:MKAN_04195

50. Acylphosphatase (rxn34191_c), EC 3.6.1.7
   H2O + 1,3-Bisphospho-D-glycerate -> Phosphate + H+ + 3-Phosphoglycerate  (cytosol)
   Genes: mkn:MKAN_24080 or pecq:AD017_30410

51. (5-L-Glutamyl)-Peptide:Se-Methylselenocysteine 5-Glutamyltransferase (rxn06817_c), EC 2.3.2.2
   Se-Methylselenocysteine + (5-L-Glutamyl)-peptide <-> 5-L-Glutamyl-Se-methylselenocysteine + Peptide  (cytosol)
   Genes: amd:AMED_0106 or mkn:MKAN_11180 or mit:OCO_06120

52. gamma-glutamyltranspeptidase family protein (rxn31675_c), EC 2.3.2.2
   Leukotriene C4 + H2O <-> LTD4 + 2-Aminoglutaric acid  (cytosol)
   Genes: amd:AMED_0106 or mkn:MKAN_11180 or mit:OCO_06120

53. Gamma Glutamyl Beta Aminopropiononitrile Amidohydrolase (rxn31443_c)
   2-Aminoglutaric acid + H+ + L-3-Cyanoalanine -> gamma-Glutamyl-3-aminopropiononitrile + H2O + CO2  (cytosol)
   Genes: amd:AMED_0106 or mkn:MKAN_11180 or mit:OCO_06120

54. (3R)-3-hydroxyacyl-CoA hydro-lyase (rxn16544_c), EC 4.2.1.119
   (R)-3-Hydroxyacyl-CoA <-> trans-2-Enoyl-CoA + H2O  (cytosol)
   Genes: pcay:FRD00_09620 or naj:B1756_11370 or npl:FGF80_15965 or nas:GCU68_16465

55. Monocarboxylic acid amide amidohydrolase (rxn06522_c), EC 3.5.1.4
   Monocarboxylic acid amide + H2O <-> NH3 + Carboxylic acid  (cytosol)
   Genes: mkn:MKAN_11480 or mkn:MKAN_10420 or mkn:MKAN_06715 or lagg:B0E33_10030 or mkn:MKAN_04770 or mkn:MKAN_24340 or mkn:MKAN_10930

56. 4-Carboxy-4-hydroxy-2-oxoadipate hydro-lyase (rxn03272_c), EC 4.2.1.80
   4-Carboxy-4-hydroxy-2-oxoadipate <-> 4-Carboxy-2-oxo-3-hexenedioate + H2O  (cytosol)
   Genes: mkn:MKAN_11845

57. (R,R)-Tartrate Carboxy-Lyase (D-Glycerate-Forming) (rxn01285_c), EC 4.1.1.73
   H+ + Tartrate -> CO2 + Glycerate  (cytosol)
   Genes: mkn:MKAN_11460

58. CTP:tRNA cytidylyltransferase (rxn16221_c), EC 2.7.7.72
   tRNA with a 3' cytidine + CTP <-> tRNA with a 3' CC + PPi + H+  (cytosol)
   Genes: chu:CHU_2535 or cia:BEN51_00155

59. ATP:tRNA adenylyltransferase (rxn16223_c), EC 2.7.7.72
   tRNA with a 3' CC + ATP <-> tRNA with a 3' CCA end + PPi + H+  (cytosol)
   Genes: chu:CHU_2535 or cia:BEN51_00155

60. Geranylgeranyl Reductase (rxn31424_c)
   NADPH + 5 H+ + Geranylgeranyl diphosphate <-> NADP + Phytyl diphosphate  (cytosol)
   Genes: amv:ACMV_18910

61. 7,8-Dihydrobiopterin:NADP+ oxidoreductase (rxn02132_c), EC 1.1.1.153
   7,8-Dihydrobiopterin + NADP <-> Sepiapterin + NADPH + H+  (cytosol)
   Genes: scu:SCE1572_17400

62. 2-dehydro-L-idonate:NADP+ 5-oxidoreductase (rxn15833_c), EC 1.1.1.274
   2-Dehydro-D-galactonate + NADP <-> 2,5-diketo-D-gluconate + NADPH + H+  (cytosol)
   Genes: mkn:MKAN_23705

63. 3'-Phosphoadenylylsulfate:phenol sulfotransferase (rxn05946_c), EC 2.8.2.1
   Phenol + 3-phosphoadenylylsulfate -> Arylsulfate + Adenosine 3-5-bisphosphate + H+  (cytosol)
   Genes: mmae:MMARE11_21130

64. 3'(2'),5'-BISPHOSPHATE-NUCLEOTIDASE-RXN (rxn32810_c), EC 3.1.3.7
   Adenosine 3-5-bisphosphate + H2O -> Phosphate + AMP  (cytosol)
   Genes: mkn:MKAN_24815 or dal:Dalk_2742 or mkn:MKAN_02350 or rha:RHA1_ro01517 or kst:KSMBR1_2007 or mkn:MKAN_04080

65. R05617_c (rxn31476_c)
   37 1-4-Dihydroxy-2-naphthoate + 14 Farnesylfarnesylgeraniol <-> 27 CO2 + 14 PPi + 135 H+ + 47 2dmmq7  (cytosol)
   Genes: mkn:MKAN_18705

66. Udp Glucose Nad 6 Oxidoreductase (rxn31394_c)
   H2O + NAD + UDP-glucose -> NADH + 4 H+ + UDPglucuronate  (cytosol)
   Genes: mkn:MKAN_17260 or mao:MAP4_0531

67. Alpha-D-Glucuronate:N-Acetyl-Beta-D-Galactosaminyl-(1->4)-Beta-D-Glucuronosyl-Proteoglycan 3-Beta-Glucuronosyltransferase (rxn07241_c), EC 2.4.1.226
   N-Acetyl-beta-D-galactosaminyl-(1->4)-beta-D- glucuronosylproteoglycan + UDPglucuronate <-> beta-D-Glucuronosyl-(1->3)-N-acetyl-beta-D-galactosaminyl-(1->4)- beta-D-glucuronosylproteoglycan + UDP  (cytosol)
   Genes: this:HZT40_01845

68. 1.3.1.10-RXN (rxn37889_c), EC 1.3.1.104, 1.3.1.39
   Acyl-[acyl-carrier protein] + NADP <-> trans-2,3-Dehydroacyl-[acyl-carrier protein] + NADPH + H+  (cytosol)
   Genes: caba:SBC2_30110

69. Glucose 6-Phosphate Dehydrogenase (G6P-A) (rxn35355_c), EC 1.1.1.49
   NADP + 6-O-phosphonato-alpha-D-glucopyranose <-> NADPH + H+ + 6-phospho-D-glucono-1-5-lactone  (cytosol)
   Genes: mkn:MKAN_27010 or mkn:MKAN_07915

70. GDP-mannose:D-Glc-beta-(1->4)-Glc-alpha-1-diphospho-ditrans,octacis-undecaprenol 3-alpha-mannosyltransferase (rxn16581_c), EC 2.4.1.252
   D-Glc-beta-(1->4)-Glc-alpha-1-diphospho-ditrans,octacis-undecaprenol + GDP-mannose <-> D-Man-alpha-(1->3)-D-Glc-beta-(1->4)-D-Glc-alpha-1-diphospho-ditrans,octacis-undecaprenol + GDP  (cytosol)
   Genes: sya:A6768_08575

71. [enzyme]-S-sulfanylcysteine:tRNA-uridine sulfurtransferase(ATP-hydrolysing) (rxn14132_c), EC 2.8.1.4
   tRNA uridine + C15812 + ATP <-> tRNA containing s2U + C15811 + PPi + AMP  (cytosol)
   Genes: rxy:Rxyl_1354 or mkn:MKAN_23430

72. glutathione-disulfide reductase (rxn34789_c), EC 1.8.1.7
   NADH + H+ + Oxidized glutathione <-> NAD + 2 GSH  (cytosol)
   Genes: mzh:Mzhil_1631

73. Acyl-CoA:methylmalonyl-CoA C-acyltransferase (decarboxylating, oxoacyl- and enoyl-reducing) (rxn15529_c), EC 2.3.1.111
   NADPH + 4 H+ + L-methylmalonyl-CoA + Acyl-CoA <-> Multi-methyl-branched acyl-CoA + H2O + NADP + CoA + CO2  (cytosol)
   Genes: mkn:MKAN_23980 or mshg:MSG_03827 or mshg:MSG_01621

74. Se-Adenosylselenohomocysteine hydrolase (rxn03378_c), EC 3.3.1.1
   Se-Adenosylselenohomocysteine + H2O <-> Selenohomocysteine + Adenosine  (cytosol)
   Genes: stl:stu0293 or mkn:MKAN_21270

75. L-Serine hydro-lyase (adding homocysteine) (rxn03380_c), EC 4.2.1.22
   L-Serine + Selenohomocysteine <-> H2O + Selenocystathionine  (cytosol)
   Genes: mkn:MKAN_08140

76. Monocarboxylic acid amide hydro-lyase (rxn06258_c), EC 4.2.1.84
   Monocarboxylic acid amide <-> R-CN + H2O  (cytosol)
   Genes: shy:SHJG_0832

77. Udp-N-Acetyl-D-Galactosamine:D-Glucuronyl-N-Acetyl-1,3-Beta-D-Galactosaminylproteoglycan Beta-1,4-N-Acetylgalactosaminyltransferase (rxn06741_c), EC 2.4.1.175
   D-Glucuronyl-N-acetyl-1,3-beta-D-galactosaminylproteoglycan + UDP-N-acetyl-D-galactosamine <-> N-Acetyl-beta-D-galactosaminyl-1,4-beta-D-glucuronyl-N-acetyl-1,3- beta-D-galactosaminylproteoglycan + UDP  (cytosol)
   Genes: this:HZT40_01845

78. Malate Oxidase (rxn20161_c), EC 1.1.3.3
   O2 + L-Malate -> H2O2 + Oxaloacetate  (cytosol)
   Genes: mkn:MKAN_24735

79. Dolichyl-phosphate-D-mannose:protein O-D-mannosyltransferase (rxn11590_c), EC 2.4.1.109
   Protein serine + Dolichyl phosphate D-mannose <-> O-D-Mannosylprotein + H+ + Dolichyl phosphate  (cytosol)
   Genes: mkn:MKAN_08620

80. xylitol:oxygen oxidoreductase (rxn04950_c), EC 1.1.3.41
   O2 + Xylitol -> Xylose + H2O2  (cytosol)
   Genes: ssx:SACTE_6464

81. D-glucitol:NADP+ oxidoreductase (rxn05085_c), EC 1.1.1.289
   NADP + Sorbitol <-> L-Sorbose + NADPH + H+  (cytosol)
   Genes: mit:OCO_26060

82. Atp:L-Selenomethione S-Adenosyltransferase (rxn03264_c), EC 2.5.1.6
   H2O + ATP + Selenomethionine <-> Se-Adenosylselenomethionine + Phosphate + PPi + H+  (cytosol)
   Genes: mkn:MKAN_26650

83. rxn02425 (rxn02425_c)
   H2O + L-methylmalonyl-CoA -> CoA + H+ + Methylmalonate  (cytosol)
   Genes: amyy:YIM_43860

84. 2-Methyl-3-oxopropanoate:NAD+ oxidoreductase (CoA-propanoylating) (rxn00671_c), EC 1.2.1.27
   3-Oxo-2-methylpropanoate + NAD + CoA <-> NADH + CO2 + Propionyl-CoA  (cytosol)
   Genes: mkn:MKAN_19915

85. Alpha-Amylase, Amy3, Putative / 1,4-Alpha-D-Glucan Glucanohydrolase, Putative (rxn31228_c), EC 3.2.1.1
   Starch <-> Dextrin  (cytosol)
   Genes: mkn:MKAN_15865

86. Histidinol dehydrogenase (rxn28381_c), EC 1.1.1.23
   H2O + 2 NAD + L-Histidinol <-> 2 NADH + 3 H+ + L-Histidine  (cytosol)
   Genes: mkn:MKAN_27845

87. Benzoate,NADH:oxygen oxidoreductase (1,2-hydroxylating, (rxn00590_c), EC 1.14.12.10
   Benzoate + NADH + O2 -> NAD + CO2 + Catechol  (cytosol)

88. palmitoyl-UDP-glucosyltransferase (monoglucosyl) (rxn10280_c)
   1,2-Diacyl-sn-glycerol dihexadecanoyl + UDP-glucose <-> Monoglucosyl-1,2 dipalmitoylglycerol + UDP  (cytosol)

89. palmitoyl-UDP-glucosyltransferase (diglucosyl) (rxn10271_c)
   UDP-glucose + Monoglucosyl-1,2 dipalmitoylglycerol <-> Diglucosyl-1,2 dipalmitoylglycerol + UDP  (cytosol)

90. Lipid composition (lipid_rxn)
   0.005 Phosphatidylglycerophosphate ditetradecanoyl + 0.005 Phosphatidylglycerophosphate dihexadecanoyl + 0.005 Phosphatidylglycerol dioctadecanoyl + 0.005 Diglucosyl-1,2 dipalmitoylglycerol + 0.005 Diglucosyl-1,2 dimyristoylglycerol + 0.005 Monoglucosyl-1,2 dipalmitoylglycerol + 0.005 Monoglucosyl-1,2 dimyristoylglycerol -> Lipid  (cytosol)

91. diacylglycerol kinase (n-C14:0) (rxn08295_c), EC 2.7.1.107
   1,2-Diacyl-sn-glycerol ditetradecanoyl + ATP <-> 1,2-ditetradecanoyl-sn-glycerol 3-phosphate + ADP  (cytosol)

92. 1-tetradecanoyl-sn-glycerol 3-phosphate O-acyltransferase (n-C14:0) (rxn08084_c), EC 2.3.1.51
   1-tetradecanoyl-sn-glycerol 3-phosphate + H+ + Myristoyl-ACP <-> 1,2-ditetradecanoyl-sn-glycerol 3-phosphate + ACP  (cytosol)

93. glycerol-3-phosphate acyltransferase (C18:0) (rxn08551_c), EC 2.3.1.15
   Octadecanoyl-ACP + H+ + Glycerol-3-phosphate <-> 1-octadecanoyl-sn-glycerol 3-phosphate + ACP  (cytosol)

94. glycerol-3-phosphate acyltransferase (C14:0) (rxn08547_c), EC 2.3.1.15
   Glycerol-3-phosphate + Myristoyl-ACP <-> ACP + 1-tetradecanoyl-sn-glycerol 3-phosphate  (cytosol)

95. Fatty Acid Biosynthesis (N-C18:0) (rxn10954_c)
   16 NADPH + 15 H+ + Acetoacetyl-ACP + 7 Malonyl-acyl-carrierprotein- <-> 8 H2O + 16 NADP + 7 CO2 + 7 ACP + Octadecanoyl-ACP  (cytosol)

96. glycerol-3-phosphate acyltransferase (C16:0) (rxn08549_c), EC 2.3.1.15
   2 H+ + Glycerol-3-phosphate + Palmitoyl-ACP <-> ACP + 1-hexadecanoyl-sn-glycerol 3-phosphate  (cytosol)

97. 1-octadecanoyl-sn-glycerol 3-phosphate O-acyltransferase (n-C18:0) (rxn08088_c), EC 2.3.1.51
   1-octadecanoyl-sn-glycerol 3-phosphate + 2 H+ + Octadecanoyl-ACP <-> 1,2-dioctadecanoyl-sn-glycerol 3-phosphate + ACP  (cytosol)

98. cardiolipin hydrolase (periplasm, n-C18:0) (rxn08224_c)
   cardiolipin tetraoctadecanoyl + H2O <-> 1,2-dioctadecanoyl-sn-glycerol 3-phosphate + Phosphatidylglycerol dioctadecanoyl  (cytosol)

99. cardiolipin synthase (periplasmic, n-C18:0) (rxn08231_c)
   2 Phosphatidylglycerol dioctadecanoyl <-> Glycerol + cardiolipin tetraoctadecanoyl  (cytosol)

100. palmitoyl-1-acylglycerol-3-phosphate O-acyltransferase (rxn10211_c), EC 2.3.1.51
   1-hexadecanoyl-sn-glycerol 3-phosphate + Palmitoyl-CoA <-> 1,2-dihexadecanoyl-sn-glycerol 3-phosphate + CoA  (cytosol)

101. CDP-Diacylglycerol pyrophostatase (n-C16:0) (rxn08202_c), EC 3.6.1.26
   CDP-1,2-dihexadecanoylglycerol + H2O <-> CMP + H+ + 1,2-dihexadecanoyl-sn-glycerol 3-phosphate  (cytosol)

102. diacylglycerol kinase (n-C16:0) (rxn34879_c), EC 2.7.1.107
   ATP + 1,2-Diacyl-sn-glycerol dihexadecanoyl <-> ADP + 1,2-dihexadecanoyl-sn-glycerol 3-phosphate  (cytosol)

103. CDP-Diacylglycerol pyrophostatase (n-C14:0) (rxn08200_c), EC 3.6.1.26
   CDP-1,2-ditetradecanoylglycerol + H2O <-> CMP + H+ + 1,2-ditetradecanoyl-sn-glycerol 3-phosphate  (cytosol)

104. DNA replication (dna_rxn)
   dATP + 0.5 dCTP + TTP + 0.5 dGTP + 4 ATP + H2O -> DNA replication + 4 ADP + 4 Phosphate + PPi  (cytosol)

105. Cofactor Pool (cofactor_rxn)
   0.005 Mn2+ + 0.005 Na+ + 0.005 Ca2+ + 0.005 K+ + 0.005 BIOT + 0.005 PAN + 0.005 Pyridoxol + 0.005 Folate + 0.005 Nicotinamide + 0.005 ABEE + 0.005 Riboflavin + 0.005 Thiamin + 0.005 Co2+ + 0.005 Mg + 0.005 Fe2+ + 0.005 Cl- + 0.005 Acetyl-CoA + 0.0005 CoA + 0.0005 FAD + 0.005 NAD + 0.005 NADH + 0.005 NADP + 0.005 NADPH + 0.005 ATP + 0.005 ADP + 0.5 Phosphate + 0.005 PPi + 0.005 GTP + 0.005 GDP -> Cofactor Pool  (cytosol)

106. myristoyl-UDP-glucosyltransferase (monoglucosyl) (rxn10281_c)
   UDP-glucose + 1,2-Diacyl-sn-glycerol ditetradecanoyl <-> UDP + Monoglucosyl-1,2 dimyristoylglycerol  (cytosol)

107. myristoyl-UDP-glucosyltransferase (diglucosyl) (rxn10272_c)
   Monoglucosyl-1,2 dimyristoylglycerol + UDP-glucose <-> Diglucosyl-1,2 dimyristoylglycerol + UDP  (cytosol)

108. Phosphatidylglycerol synthase (n-C14:0) (rxn09109_c), EC 2.7.8.5
   Glycerol-3-phosphate + CDP-1,2-ditetradecanoylglycerol <-> CMP + Phosphatidylglycerophosphate ditetradecanoyl  (cytosol)

109. RNA transcription (rna_rxn)
   0.5 CTP + 0.5 UTP + 2 ATP + 0.5 GTP + H2O -> RNA transcription + 2 ADP + 2 Phosphate + PPi  (cytosol)

110. Phosphatidylglycerol synthase (n-C16:0) (rxn09111_c), EC 2.7.8.5
   Glycerol-3-phosphate + CDP-1,2-dihexadecanoylglycerol <-> CMP + Phosphatidylglycerophosphate dihexadecanoyl  (cytosol)

111. Sodium Pump (rxn18910_c), EC 3.6.3.9, 7.2.2.l
   H2O [extracellular] + ATP [cytosol] + 2 K+ [extracellular] + 3 Na+ [extracellular] <-> ADP [cytosol] + Phosphate [cytosol] + H+ [cytosol] + 2 K+ [cytosol] + 3 Na+ [cytosol]

112. Nitrite:(acceptor) oxidoreductase (rxn14173_c), EC 1.7.99.4
   2 Cytochrome c3+ + H2O + Nitrite <-> 2 Cytochrome c2+ + Nitrate + 3 H+  (cytosol)
   Genes: mkn:MKAN_07315 or mtuc:J113_12080 or mkn:MKAN_19240 or mkn:MKAN_07320 or trb:HB776_14780 or mkn:MKAN_19245 or mkn:MKAN_07305 or mkn:MKAN_19250 or cwo:Cwoe_1488

113. Cytochrome C Oxidase (rxn33884_c), EC 1.7.2.1, 1.9.3.1
   O2 + 4 H+ + 4 Cytochrome c2+ <-> 2 H2O + 4 Cytochrome c3+  (cytosol)
   Genes: mkn:MKAN_02865 or mkn:MKAN_03090 or mkn:MKAN_02910 or mkn:MKAN_23210 or cqf:GBG65_17490

114. biotin carboxylase (rxn34708_c), EC 6.3.4.14
   Holo-[carboxylase] + ATP + H2CO3 <-> Carboxybiotin-carboxyl-carrier protein + ADP + Phosphate + H+  (cytosol)
   Genes: mkn:MKAN_05620 or mkn:MKAN_21020 or sti:Sthe_2003

115. Acetyl-Coa Carboxylase (Biotin-Dependent) (rxn34705_c), EC 6.4.1.2
   Acetyl-CoA + Carboxybiotin-carboxyl-carrier protein <-> Malonyl-CoA + Holo-[carboxylase]  (cytosol)
   Genes: mkn:MKAN_03355 or dku:Desku_1654